Citric Acid Cycle in Staphylococcus warneri SG1
Subsystem of KBase model GCF_000332735.1, a genome-scale metabolic model of Staphylococcus warneri SG1. It holds 3 reactions and 5 genes.
The model file names no subsystems; reactions are grouped by the subsystem or pathway that their identifiers have in BiGG, VMH, KEGG or MetaCyc, so a group may be only a fragment of its pathway.

1. fumarate reductase (rxn08528_c0), EC 1.3.99.1
   Fumarate + 2-Demethylmenaquinol 8 ⇌ Succinate + 2-Demethylmenaquinone 8  (cytosol)
   Genes: A284_RS20660 or A284_RS20665 or (A284_RS20655 and A284_RS20660)

2. fumarate reductase (rxn08527_c0), EC 1.3.99.1
   Fumarate + Menaquinol 8 ⇌ Succinate + Menaquinone 8  (cytosol)
   Genes: A284_RS20660 or A284_RS20665 or (A284_RS20655 and A284_RS20660)

3. Malate dehydrogenase (menaquinone 8 as acceptor) (rxn08901_c0), EC 1.1.99.16
   L-Malate + Menaquinone 8 → Oxaloacetate + Menaquinol 8  (cytosol)
   Genes: A284_RS15040 and A284_RS13810

Genes: A284_RS20660, A284_RS20665, A284_RS20655, A284_RS15040, A284_RS13810